One subsystem of AGORA2 Escherichia coli P0304816 13, a genome-scale metabolic model of Escherichia coli P0304816 13, version 2.01: 6 reactions and 4 genes.

1. L-ascorbate 6-phosphate lactonase, EC 3.1.1.-
   L-ascorbate-6-phosphate + H2O => 3-keto-L-gulonate-6-phosphate + H+  (cytosol)
   Genes: ECP030481613_RS02970

2. galactarate dehydratase, EC 4.2.1.42
   D-Galactarate => 5-Dehydro-4-deoxy-D-glucarate + H2O  (cytosol)
   Genes: ECP030481613_RS08255

3. 5-dehydro-4-deoxyglucarate aldolase, EC 4.1.2.20
   5-Dehydro-4-deoxy-D-glucarate => 2-Hydroxy-3-oxopropanoate + Pyruvate  (cytosol)
   Genes: ECP030481613_RS08270

4. 2-dehydro-3-deoxyglucarate aldolase (EC 4.1.2.20)
   2-Hydroxy-3-oxopropanoate + Pyruvate <=> 2-Dehydro-3-deoxy-D-glucarate  (cytosol)
   Genes: ECP030481613_RS08270

5. glucarate dehydratase, EC 4.2.1.40
   D-glucarate(2-) => 5-Dehydro-4-deoxy-D-glucarate + H2O  (cytosol)
   Genes: ECP030481613_RS10295

6. D-glucarate hydro-lyase, EC 4.2.1.40
   D-glucarate(2-) => 2-Dehydro-3-deoxy-D-glucarate + H2O  (cytosol)
   Genes: ECP030481613_RS10295

Subsystem: Ascorbate and aldarate metabolism